One subsystem of 445970.5 (emmamglass/ProbioticsAndWomensHealth), a genome-scale metabolic model of Alistipes putredinis DSM 17216: 9 reactions and 6 genes.
The model file names no subsystems; reactions are grouped by the subsystem or pathway that their identifiers have in BiGG, VMH, KEGG or MetaCyc, so a group may be only a fragment of its pathway.
Identifiers like afd:Alfi_2678 are KEGG genes, often of other species, which seem to stand in for this genome's matching genes.

1. 3-CH3-2-OXOBUTANOATE-OH-CH3-XFER-RXN, EC 2.1.2.11
   H2O + 3-Methyl-2-oxobutanoate + 5-10-Methylenetetrahydrofolate ⇌ 2-Dehydropantoate + Tetrahydrofolate  (cytosol)
   Genes: afd:Alfi_2678

2. ATP:pantothenate 4'-phosphotransferase, EC 2.7.1.33, 2.7.1.34
   Pantetheine + ATP ⇌ Phosphopantetheine + ADP + H+  (cytosol)
   Genes: aok:A3BBH6_03320

3. Pantetheine-Phosphate Adenylyltransferase, EC 2.7.7.3
   Phosphopantetheine + ATP → Dephospho-CoA + PPi  (cytosol)
   Genes: aok:A3BBH6_19730

4. Dephospho-Coa Kinase, EC 2.7.1.24
   ATP + Dephospho-CoA → ADP + CoA + H+  (cytosol)
   Genes: pdt:Prede_1602 or aok:A3BBH6_24170

5. ATP:pantothenate 4'-phosphotransferase, EC 2.7.1.33
   N-Pantothenoylcysteine + ATP ⇌ ADP + H+ + (R)-4'-Phosphopantothenoyl-L-cysteine  (cytosol)
   Genes: aok:A3BBH6_03320

6. N-[(R)-4'-Phosphopantothenoyl]-L-cysteine carboxy-lyase, EC 4.1.1.36
   (R)-4'-Phosphopantothenoyl-L-cysteine + H+ → CO2 + Phosphopantetheine  (cytosol)
   Genes: ada:A5CPEGH6_16050

7. ATP:pantothenate 4-phosphotransferase
   H2O [cytosol] + ATP [cytosol] + PAN [extracellular] → ADP [cytosol] + Phosphate [cytosol] + H+ [cytosol] + PAN [cytosol]

8. ATP:pantothenate 4'-phosphotransferase, EC 2.7.1.33
   ATP + PAN ⇌ ADP + H+ + 4-phosphopantothenate  (cytosol)
   Genes: aok:A3BBH6_03320

9. (R)-4'-Phosphopantothenate:L-Cysteine Ligase, EC 6.3.2.5
   4-phosphopantothenate + CTP + L-Cysteine → PPi + CMP + 2 H+ + (R)-4'-Phosphopantothenoyl-L-cysteine  (cytosol)
   Genes: ada:A5CPEGH6_16050

Subsystem: Pantothenate and CoA biosynthesis